Squalene and cholesterol synthesis in Staphylococcus aureus M0029
Subsystem of AGORA2 Staphylococcus aureus M0029, a genome-scale metabolic model of Staphylococcus aureus M0029, version 2.01. It holds 5 reactions and 5 genes.

- CoA + H+ + Hydroxymethylglutaryl-CoA ⇌ Acetoacetyl-CoA + Acetyl-CoA + H2O in the cytosol. Hydroxymethylglutaryl CoA synthase (EC 2.3.3.10), encoded by SWE_RS14395.
- ATP + (R)-mevalonate → (R)-5-phosphonatomevalonate(3-) + ADP + H+ in the cytosol. Mevalonate Kinase (ATP) Cytosol, encoded by SWE_RS04510.
- (R)-5-phosphonatomevalonate(3-) + ATP → (R)-5-Diphosphomevalonate + ADP in the cytosol. Phosphomevalonate Kinase, Cytosol, encoded by SWE_RS04520.
- (R)-5-Diphosphomevalonate + ATP → ADP + CO2 + Isopentenyl diphosphate + phosphate in the cytosol. Diphosphomevalonate Decarboxylase, Cytosol, encoded by SWE_RS04515.
- Isopentenyl diphosphate ⇌ Dimethylallyl diphosphate in the cytosol. Isopentenyl-Diphosphate D-Isomerase (EC 5.3.3.2), encoded by SWE_RS13415.